One subsystem of curated_model_2017_09_19_14:51:44 (gulermalaria/iPfal17_curation), a genome-scale metabolic model of an organism or community that the file does not name: 7 reactions and 5 genes.
The model file names no subsystems; reactions are grouped by the subsystem or pathway that their identifiers have in BiGG, VMH, KEGG or MetaCyc, so a group may be only a fragment of its pathway.

1. Ribose-5-phosphate isomerase, EC 5.3.1.6
   alpha D Ribose 5 phosphate <=> D Ribulose 5 phosphate  (cytoplasm)
   Genes: PFE0730c

2. Ribulose-phosphate 3-epimerase, EC 5.1.3.1
   D Ribulose 5 phosphate <=> D Xylulose 5 phosphate  (cytoplasm)
   Genes: PFL0960w

3. Transketolase, EC 2.2.1.1
   alpha D Ribose 5 phosphate + D Xylulose 5 phosphate <=> Glyceraldehyde 3 phosphate + Sedoheptulose 7 phosphate  (cytoplasm)
   Genes: PFF0530w

4. Transketolase, EC 2.2.1.1
   D Erythrose 4 phosphate + D Xylulose 5 phosphate <=> D Fructose 6 phosphate + Glyceraldehyde 3 phosphate  (cytoplasm)
   Genes: PFF0530w

5. Glucose 6-phosphate dehydrogenase, EC 1.1.1.363, 1.1.1.49
   D Glucose 6 phosphate + NADP+ => 6 phospho D glucono 1 5 lactone + H + Nicotinamide adenine dinucleotide phosphate reduced  (cytoplasm)
   Genes: PF14_0511

6. 6-phosphogluconolactonase, EC 3.1.1.31
   6 phospho D glucono 1 5 lactone + H2O => 6 Phospho D gluconate + H  (cytoplasm)
   Genes: PF14_0511

7. phosphogluconate dehydrogenase (decarboxylating), EC 1.1.1.351, 1.1.1.44
   6 Phospho D gluconate + NADP+ => CO2 + Nicotinamide adenine dinucleotide phosphate reduced + D Ribulose 5 phosphate  (cytoplasm)
   Genes: PF14_0520

Subsystem: Pentose phosphate pathway